One subsystem of Vibrio parahaemolyticus RIMD 2210633 (ModelSEED/ProjectNotebooks), a genome-scale metabolic model of Vibrio parahaemolyticus RIMD 2210633: 66 reactions and 46 genes.
The model file names no subsystems; reactions are grouped by the subsystem or pathway that their identifiers have in BiGG, VMH, KEGG or MetaCyc, so a group may be only a fragment of its pathway.

reaction | equation | compartment | EC | gene rule | PMID
5-Phosphoribosylamine:pyrophosphate phosphoribosyltransferase | H2O + L-Glutamine + PRPP -> 5-Phosphoribosylamine + L-Glutamate + PPi | cytosol | 2.4.2.14 | peg_2185 | -
5-Phospho-D-ribosylamine:glycine ligase (ADP-forming) | 5-Phosphoribosylamine + ATP + Glycine -> Phosphate + ADP + H+ + GAR | cytosol | 6.3.4.13 | peg_2898 | -
10-Formyltetrahydrofolate:5'-phosphoribosylglycinamide | 10-Formyltetrahydrofolate + GAR <-> N-Formyl-GAR + Tetrahydrofolate + H+ | cytosol | 2.1.2.2 | peg_2286 | -
10-Formyltetrahydrofolate:5'-phosphoribosyl-5-amino-4- | AICAR + 10-Formyltetrahydrofolate <-> FAICAR + Tetrahydrofolate | cytosol | 2.1.2.3 | peg_2896 | -
IMP 1,2-hydrolase (decyclizing) | IMP + H2O <-> FAICAR | cytosol | 2.1.2.3, 3.5.4.10 | peg_2896 | -
5'-Phosphoribosylformylglycinamide:L-glutamine amido-ligase | H2O + ATP + L-Glutamine + N-Formyl-GAR -> Phosphate + ADP + L-Glutamate + 5'-Phosphoribosylformylglycinamidine + H+ | cytosol | 6.3.5.3 | peg_666 | -
2-(Formamido)-N1-(5-phosphoribosyl)acetamidine cyclo-ligase | ATP + 5'-Phosphoribosylformylglycinamidine <-> Phosphate + ADP + AIR + H+ | cytosol | 6.3.3.1 | peg_2285 | -
Guanosine 5'-triphosphate pyrophosphohydrolase | GTP + H2O -> GMP + PPi | cytosol | 3.6.1.19, 3.6.1.8 | peg_2563 | -
Guanosine 5'-monophosphate phosphohydrolase | GMP + H2O -> Phosphate + Guanosine + H+ | cytosol | 3.1.3.5 | peg_3375 or peg_3935 or peg_748 or peg_1207 | -
ATP:inosine 5'-phosphotransferase | Guanosine + ATP <-> GMP + ADP | cytosol | 2.7.1.73 | peg_1132 or peg_3915 | -
NADH:guanosine-5'-phosphate oxidoreductase(deaminating) | GMP + NADPH + 2 H+ -> IMP + NADP + NH3 | cytosol | 1.6.6.8, 1.7.1.7 | peg_4239 | -
Inosine 5'-monophosphate phosphohydrolase | IMP + H2O -> Phosphate + Inosine + H+ | cytosol | 3.1.3.5, 3.1.3.99 | peg_3375 or peg_3935 or peg_748 or peg_1207 | -
ATP:inosine 5'-phosphotransferase | Inosine + ATP <-> ADP + IMP | cytosol | 2.7.1.73 | peg_1132 or peg_3915 | -
IMP:NAD+ oxidoreductase | NAD + IMP + H2O <-> NADH + XMP + H+ | cytosol | 1.1.1.205 | peg_616 | -
Xanthosine-5'-phosphate:L-glutamine amido-ligase (AMP-forming) | H2O + ATP + L-Glutamine + XMP -> GMP + L-Glutamate + AMP + PPi + H+ | cytosol | 6.3.5.2 | peg_617 | -
ATP:(d)GMP phosphotransferase | GMP + ATP <-> ADP + GDP | cytosol | 2.7.4.8 | peg_161 | -
Xanthosine 5'-phosphate phosphohydrolase | H2O + XMP -> Phosphate + Xanthosine + H+ | cytosol | 3.1.3.5 | peg_3375 or peg_3935 or peg_748 or peg_1207 | -
Xanthosine:orthophosphate ribosyltransferase | Phosphate + Xanthosine + H+ <-> Ribose 1-phosphate + XAN | cytosol | 2.4.2.-, 2.4.2.1 | peg_4555 or peg_2433 | -
XMP:pyrophosphate phosphoribosyltransferase | PRPP + XAN -> PPi + XMP | cytosol | 2.4.2.22, 2.4.2.8 | peg_673 or peg_2515 | -
guanosine:orthophosphate ribosyltransferase | Phosphate + Guanosine + H+ <-> Guanine + Ribose 1-phosphate | cytosol | 2.4.2.1, 2.4.2.15 | peg_4555 or peg_2433 | -
GMP:pyrophosphate phosphoribosyltransferase | Guanine + PRPP -> GMP + PPi | cytosol | 2.4.2.22, 2.4.2.7, 2.4.2.8 | peg_673 or peg_2515 | -
Deoxyguanosine:orthophosphate ribosyltransferase | Phosphate + Deoxyguanosine + H+ <-> Guanine + deoxyribose-1-phosphate | cytosol | 2.4.2.1, 2.4.2.4 | peg_4555 or peg_2433 | -
Deoxyadenosine:orthophosphate ribosyltransferase | Phosphate + Deoxyadenosine + H+ <-> Adenine + deoxyribose-1-phosphate | cytosol | 2.4.2.1 | peg_4555 or peg_2433 | -
AMP:pyrophosphate phosphoribosyltransferase | Adenine + PRPP -> AMP + PPi | cytosol | 2.4.2.7, 2.4.2.8 | peg_2180 | -
Adenosine:orthophosphate ribosyltransferase | Phosphate + Adenosine + H+ <-> Adenine + Ribose 1-phosphate | cytosol | 2.4.2.1 | peg_4555 or peg_2433 | -
inosine:orthophosphate ribosyltransferase | Phosphate + Inosine + H+ <-> Ribose 1-phosphate + HYXN | cytosol | 2.4.2.1, 2.4.2.15 | peg_4555 or peg_2433 | -
IMP:pyrophosphate phosphoribosyltransferase | PRPP + HYXN -> IMP + PPi | cytosol | 2.4.2.8 | peg_2515 | -
IMP:L-aspartate ligase (GDP-forming) | IMP + GTP + L-Aspartate -> Phosphate + Adenylosuccinate + 2 H+ + GDP | cytosol | 6.3.4.4 | peg_3455 or peg_2812 | -
N6-(1,2-Dicarboxyethyl)AMP AMP-lyase | Adenylosuccinate <-> AMP + Fumarate | cytosol | 4.3.2.2 | peg_1128 | -
1-(5'-Phosphoribosyl)-5-amino-4-(N-succinocarboxamide)-imidazole | SAICAR <-> AICAR + Fumarate | cytosol | 4.3.2.2 | peg_1128 | -
Deoxyinosine:orthophosphate ribosyltransferase | Phosphate + Deoxyinosine + H+ <-> HYXN + deoxyribose-1-phosphate | cytosol | 2.4.2.1, 2.4.2.4 | peg_4555 or peg_2433 | -
ATP:GTP 3'-pyrophosphotransferase | GTP + ATP <-> AMP + Guanosine 5'-triphosphate,3'-diphosphate | cytosol | 2.7.6.5 | peg_2564 or peg_159 | -
Guanosine 3'-diphosphate 5'-triphosphate 5'-phosphohydrolase | Guanosine 5'-triphosphate,3'-diphosphate + H2O -> Phosphate + Guanosine 3',5'-bis(diphosphate) + H+ | cytosol | 3.6.1.11, 3.6.1.40 | peg_3003 | -
Guanosine-3',5'-bis(diphosphate) 3'-pyrophosphohydrolase | H2O + Guanosine 3',5'-bis(diphosphate) -> PPi + GDP | cytosol | 3.1.7.2 | peg_159 | -
2'-Deoxyinosine-5'-triphosphate pyrophosphohydrolase | dITP + H2O -> dIMP + PPi | cytosol | 3.6.1.-, 3.6.1.19 | peg_2563 | -
ATP:nucleoside-diphosphate phosphatransferase | IDP + ATP <-> ADP + ITP | cytosol | 2.7.4.6 | peg_604 | -
Inosine 5'-triphosphate pyrophosphohydrolase | H2O + ITP -> IMP + PPi | cytosol | 3.6.1.-, 3.6.1.19, 3.6.1.8 | peg_2563 | -
1-(5-Phospho-D-ribosyl)-5-amino-4-imidazolecarboxylate carboxy-lyase | 5'-Phosphoribosyl-4-carboxy-5-aminoimidazole + H+ -> CO2 + AIR | cytosol | 4.1.1.21 | peg_3036 and peg_3037 | -
ADPribose ribophosphohydrolase | H2O + ADPribose -> AMP + ribose-5-phosphate | cytosol | 3.6.1.-, 3.6.1.13, 3.6.1.21 | peg_4983 or peg_426 | -
2',3'-Cyclic AMP 3'-nucleotidohydrolase | H2O + 2',3'-Cyclic AMP -> 3'-AMP | cytosol | 3.1.4.16 | peg_290 | -
Adenosine 5'-monophosphate phosphohydrolase | AMP + H2O -> Phosphate + Adenosine + H+ | cytosol | 3.1.3.5 | peg_3375 or peg_3935 or peg_748 or peg_1207 | -
Adenosine aminohydrolase | H2O + Adenosine + H+ -> Inosine + NH3 | cytosol | 3.5.4.4 | peg_4372 or peg_116 | -
ATP:sulfate adenylyltransferase | ATP + Sulfate + H+ <-> PPi + APS | cytosol | 2.7.7.4 | peg_293 and peg_292 | -
ATP:adenylylsulfate 3'-phosphotransferase | ATP + APS <-> ADP + 3-phosphoadenylylsulfate | cytosol | 2.7.1.25 | peg_296 | -
2',3'-Cyclic GMP 3'-nucleotidohydrolase | H2O + 2',3'-Cyclic GMP -> Gp | cytosol | 3.1.4.16 | peg_290 | -
Ribonucleotide reductase: ATP | ATP + trdrd -> H2O + trdox + dATP | cytosol | 1.17.4.2 | peg_4021 | -
ATP:nucleoside-diphosphate phosphatransferase | ATP + dADP <-> ADP + dATP | cytosol | 2.7.4.6 | peg_604 | -
Ribonucleotide reductase: GDP | trdrd + GDP -> H2O + dGDP + trdox | cytosol | 1.17.4.1 | peg_1935 and peg_1934 | -
ATP:(d)GMP phosphotransferase | dGMP + ATP <-> ADP + dGDP | cytosol | 2.7.4.12, 2.7.4.8 | peg_161 | -
ATP:nucleoside-diphosphate phosphatransferase | ATP + dGDP <-> ADP + dGTP | cytosol | 2.7.4.6 | peg_604 | -
2'-Deoxyguanosine 5'-triphosphate pyrophosphohydrolase | H2O + dGTP -> dGMP + PPi | cytosol | 3.6.1.-, 3.6.1.19 | peg_2563 | -
2'-Deoxyguanosine 5'-monophosphate phosphohydrolase | dGMP + H2O -> Phosphate + Deoxyguanosine + H+ | cytosol | 3.1.3.5 | peg_3375 or peg_3935 or peg_748 or peg_1207 | -
dGTP triphosphohydrolase | H2O + dGTP <-> Deoxyguanosine + Triphosphate + H+ | cytosol | 3.1.5.1 | peg_5009 | -
Ribonucleotide reductase: GTP | GTP + trdrd -> H2O + trdox + dGTP | cytosol | 1.17.4.2 | peg_4021 | -
Ribonucleotide reductase: ADP | ADP + trdrd -> H2O + trdox + dADP | cytosol | 1.17.4.1 | peg_1935 and peg_1934 | -
ATP:AMP phosphotransferase | dAMP + ATP <-> ADP + dADP | cytosol | 2.7.4.11, 2.7.4.3 | peg_822 | -
XTP pyrophosphohydrolase | XTP + H2O -> PPi + XMP | cytosol | 3.6.1.-, 3.6.1.19, 3.6.1.66 | peg_2563 | -
2'-Deoxyadenosine 5'-monophosphate phosphohydrolase | dAMP + H2O -> Phosphate + Deoxyadenosine + H+ | cytosol | 3.1.3.5 | peg_3375 or peg_3935 or peg_748 or peg_1207 | -
Deoxyadenosine aminohydrolase | Deoxyadenosine + H2O + H+ -> Deoxyinosine + NH3 | cytosol | 3.5.4.4 | peg_4372 or peg_116 | -
ATP:nucleoside-diphosphate phosphatransferase | ATP + GDP <-> ADP + GTP | cytosol | 2.7.4.6 | peg_604 | -
1-(5-Phosphoribosyl)-5-amino-4-carboxyimidazole:L-aspartate ligase | ATP + L-Aspartate + 5'-Phosphoribosyl-4-carboxy-5-aminoimidazole -> Phosphate + ADP + SAICAR + 2 H+ | cytosol | 6.3.2.6 | peg_1263 | -
ATP phosphohydrolase (protein-secreting) | H2O + ATP -> Phosphate + ADP + H+ | cytosol | 3.6.1.15, 3.6.1.3, 3.6.1.5 | none (spontaneous) | -
P1,P4-Bis(5'-nucleosyl)-tetraphosphate nucleotidebisphosphohydrolase | H2O + AppppA -> 2 ADP | cytosol | 3.6.1.41 | peg_334 | -
ATP:AMP phosphotransferase | AMP + ATP <-> 2 ADP | cytosol | 2.7.4.3 | peg_822 | -
rxn04457 | 5-Hydroxy-2-oxo-4-ureido-2,5-dihydro-1H-imidazole-5-carboxylate + H+ -> (R)-Allantoin + CO2 | cytosol | - | none (spontaneous) | -
rxn04456 | 5-Hydroxy-2-oxo-4-ureido-2,5-dihydro-1H-imidazole-5-carboxylate + H+ -> CO2 + (S)(+)-Allantoin_C4H6N4O3 | cytosol | 4.1.1.- | none (spontaneous) | -

Genes: peg_3375, peg_3935, peg_748, peg_1207, peg_673, peg_2515, peg_1132, peg_3915, peg_617, peg_2185, peg_4555, peg_2433, peg_2563, peg_2564, peg_159, peg_604, peg_2285, peg_3036, peg_3037, peg_4983, peg_426, peg_4372, peg_116, peg_290, peg_293, peg_292, peg_2180, peg_296, peg_2286, peg_2896, peg_616, peg_3455, peg_2812, peg_4239, peg_4021, peg_1935, peg_1934, peg_666, peg_1128, peg_161, peg_822, peg_5009, peg_3003, peg_2898, peg_1263, peg_334

Subsystem: Purine metabolism